Fatty Acid Degradation in Neobacillus drentensis
Subsystem of 220684.0 (lanl/friendlyNets), a genome-scale metabolic model of Neobacillus drentensis. It holds 11 reactions and 22 genes.
The model file names no subsystems; reactions are grouped by the subsystem or pathway that their identifiers have in BiGG, VMH, KEGG or MetaCyc, so a group may be only a fragment of its pathway.

reaction | equation | compartment | EC | gene rule | PMID
Octanoyl-CoA:oxygen 2-oxidoreductase | Octanoyl-CoA + FAD + H+ ⇌ (2E)-Octenoyl-CoA + FADH2 | cytosol | 1.3.3.6, 1.3.99.-, 1.3.99.13 | ULT59153.1 or ULT57796.1 or ULT55232.1 or ULT58820.1 or ULT59159.1 or ULT59157.1 or ULT56932.1 or ULT59980.1 | -
(S)-3-Hydroxybutanoyl-CoA:NAD+ oxidoreductase | NAD + (S)-3-Hydroxybutyryl-CoA ⇌ NADH + H+ + Acetoacetyl-CoA | cytosol | 1.1.1.211, 1.1.1.35 | ULT58849.1 or ULT56308.1 or ULT55164.1 or ULT58089.1 or ULT55893.1 or ULT58480.1 | -
Acetyl-CoA:acetyl-CoA C-acetyltransferase | 2 Acetyl-CoA ⇌ CoA + Acetoacetyl-CoA | cytosol | 2.3.1.9 | ULT59161.1 or ULT55000.1 or ULT57513.1 or ULT58954.1 or ULT57797.1 or ULT58858.1 or ULT59158.1 or ULT55000.1 or ULT57797.1 or ULT56934.1 or ULT59161.1 or ULT57513.1 or ULT58954.1 or ULT59158.1 or ULT58858.1 | -
Lauroyl-CoA:(acceptor) 2,3-oxidoreductase | Lauroyl-CoA + FAD + H+ ⇌ (2E)-Dodecenoyl-CoA + FADH2 | cytosol | 1.3.3.6, 1.3.99.-, 1.3.99.13 | ULT59153.1 or ULT57796.1 or ULT55232.1 or ULT58820.1 or ULT59159.1 or ULT59157.1 or ULT56932.1 or ULT59980.1 | -
Decanoyl-CoA:(acceptor) 2,3-oxidoreductase | Decanoyl-CoA + FAD + H+ ⇌ FADH2 + (2E)-Decenoyl-CoA | cytosol | 1.3.3.6, 1.3.99.-, 1.3.99.13 | ULT59153.1 or ULT57796.1 or ULT55232.1 or ULT58820.1 or ULT59159.1 or ULT59157.1 or ULT56932.1 or ULT59980.1 | -
Glutaryl-CoA:(acceptor) 2,3-oxidoreductase (decarboxylating) | Glutaryl-CoA + FAD + H+ → CO2 + Crotonyl-CoA + FADH2 | cytosol | 1.3.99.7 | ULT59153.1 or ULT57796.1 or ULT55232.1 or ULT58820.1 or ULT59159.1 or ULT59157.1 | -
Butanoyl-CoA:oxygen 2-oxidoreductase | Crotonyl-CoA + FADH2 → FAD + H+ + Butyryl-CoA | cytosol | 1.3.3.6, 1.3.8.1, 1.3.99.- | ULT59153.1 or ULT57796.1 or ULT55232.1 or ULT58820.1 or ULT59159.1 or ULT59157.1 or ULT56932.1 or ULT59980.1 | -
(S)-3-Hydroxybutanoyl-CoA hydro-lyase | (S)-3-Hydroxybutyryl-CoA ⇌ H2O + Crotonyl-CoA | cytosol | 4.2.1.-, 4.2.1.17, 4.2.1.55 | ULT55164.1 or ULT58089.1 or ULT55893.1 or ULT58480.1 | -
Tetradecanoyl-CoA:(acceptor) 2,3-oxidoreductase | FAD + H+ + Myristoyl-CoA ⇌ (2E)-Tetradecenoyl-CoA + FADH2 | cytosol | 1.3.3.6, 1.3.99.-, 1.3.99.13 | ULT59153.1 or ULT57796.1 or ULT55232.1 or ULT58820.1 or ULT59159.1 or ULT59157.1 | -
Palmitoyl-CoA:oxygen 2-oxidoreductase | FAD + H+ + Palmitoyl-CoA ⇌ FADH2 + (2E)-Hexadecenoyl-CoA | cytosol | 1.3.3.6, 1.3.8.9, 1.3.99.- | ULT59153.1 or ULT57796.1 or ULT55232.1 or ULT58820.1 or ULT59159.1 or ULT59157.1 or ULT56932.1 or ULT59980.1 | -
Hexanoyl-CoA:(acceptor) 2,3-oxidoreductase | FAD + H+ + Hexanoyl-CoA ⇌ (2E)-Hexenoyl-CoA + FADH2 | cytosol | 1.3.3.6, 1.3.8.1, 1.3.99.- | ULT59153.1 or ULT57796.1 or ULT55232.1 or ULT58820.1 or ULT59159.1 or ULT59157.1 or ULT56932.1 or ULT59980.1 | -